One subsystem of ecoli_k12_genome (kshitijtandon/fisabio-gapseq-workshop), a genome-scale metabolic model of an organism or community that the file does not name: 7 reactions and 3 genes.

1. ATP:L-xylulose 1-phosphotransferase, EC 2.7.1.5
   ATP + L-Lyxulose => H+ + ADP + L-Xylulose 1-phosphate  (cytosol)
   Genes: NP_418340.1

2. L-xylulose 1-phosphate glycolaldehyde-lyase (glycerone-phosphate-forming), EC 4.1.2.19
   L-Xylulose 1-phosphate <=> Glycerone-phosphate + Glycolaldehyde  (cytosol)
   Genes: NP_418338.1

3. L-Rhamnulose-1-phosphate lactaldehyde-lyase, EC 4.1.2.19
   L-Rhamnulose 1-phosphate <=> Glycerone-phosphate + L-Lactaldehyde  (cytosol)
   Genes: NP_418338.1

4. L-Rhamnose ketol-isomerase, EC 5.3.1.14
   L-Rhamnose <=> L-Rhamnulose  (cytosol)
   Genes: YP_026276.1

5. ATP:L-rhamnulose 1-phosphotransferase, EC 2.7.1.5
   ATP + L-Rhamnulose => H+ + ADP + L-Rhamnulose 1-phosphate  (cytosol)
   Genes: NP_418340.1

6. L-Rhamnose ketol-isomerase, EC 5.3.1.14
   beta-L-Rhamnose <=> L-Rhamnulose  (cytosol)
   Genes: YP_026276.1

7. L-Rhamnose ketol-isomerase, EC 5.3.1.14
   alpha-L-Rhamnose <=> L-Rhamnulose  (cytosol)
   Genes: YP_026276.1

Subsystem: L-rhamnose degradation I